One subsystem of SRR9275182.asm1 (Gibbons-Lab/2021_microbiome_course_data), a genome-scale metabolic model of an organism or community that the file does not name: 4 reactions and 2 genes.
The model file names no subsystems; reactions are grouped by the subsystem or pathway that their identifiers have in BiGG, VMH, KEGG or MetaCyc, so a group may be only a fragment of its pathway.

- ATP [cytosol] + Chloramphenicol [cytosol] + H2O [cytosol] → ADP [cytosol] + Chloramphenicol [extracellular space] + H+ [cytosol] + Phosphate [cytosol]. Chloramphenicol extrusion via ABC system, encoded by k141_62_177.
- Formaldehyde [cytosol] + H+ [periplasm] → Formaldehyde [periplasm] + H+ [cytosol]. Formaldehyde extrusion  pp, encoded by k141_42_70.
- H+ [periplasm] + Indole 3 acetate [cytosol] → H+ [cytosol] + Indole 3 acetate [periplasm]. Indole 3 acetic acid export  periplasm, no gene assigned.
- ATP [cytosol] + H2O [cytosol] + Phenylethyl alcohol [cytosol] → ADP [cytosol] + H+ [cytosol] + Phenylethyl alcohol [extracellular space] + Phosphate [cytosol]. Phenylethanol extrusiont via ABC system, encoded by k141_62_177.

Subsystem: Transport, solvent extrusion